One subsystem of 74426.0 (lanl/friendlyNets), a genome-scale metabolic model of Collinsella aerofaciens: 4 reactions and 2 genes.
The model file names no subsystems; reactions are grouped by the subsystem or pathway that their identifiers have in BiGG, VMH, KEGG or MetaCyc, so a group may be only a fragment of its pathway.

1. (2S,3S)-3-hydroxy-2-methylbutanoyl-CoA:NAD+ oxidoreductase, EC 1.1.1.178, 1.1.1.35
   2-methyl-3-hydroxy-butyryl-CoA + NAD <=> 2-Methylacetoacetyl-CoA + NADH + H+  (cytosol)
   Genes: WP_138113203.1

2. L-Isoleucine:2-oxoglutarate aminotransferase, EC 2.6.1.42
   L-Isoleucine + 2-Oxoglutarate <=> 3MOP + L-Glutamate  (cytosol)
   Genes: WP_089573513.1

3. L-Valine:2-oxoglutarate aminotransferase, EC 2.6.1.42, 2.6.1.6
   L-Valine + 2-Oxoglutarate <=> L-Glutamate + 3-Methyl-2-oxobutanoate  (cytosol)
   Genes: WP_089573513.1

4. L-Leucine:2-oxoglutarate aminotransferase, EC 2.6.1.42, 2.6.1.6, 2.6.1.67
   2-Oxoglutarate + L-Leucine <=> 4MOP + L-Glutamate  (cytosol)
   Genes: WP_089573513.1

Genes: WP_138113203.1, WP_089573513.1

Subsystem: Valine, leucine and isoleucine degradation